filtered-Reactions.tbl (DriesClose/Validation-PaRMMoSaHN): S-(6-hydroxy-4-methylhexan-4-yl)-L-cysteinylglycine degradation
Organism: an organism or community that the file does not name
7 reactions and 3 genes.

1. L-Cysteine hydrogen-sulfide-lyase (deaminating; pyruvate-forming), EC 4.4.1.1, 4.2.1.15
   H2O + L-Cysteine => H+ + Pyruvate + NH3 + H2S  (cytosol)
   Genes: KDHFCO_00490 or KDHFCO_09215 or KDHFCO_11355

2. L-Cystine L-Cysteine-lyase (deaminating), EC 4.4.1.1, 4.2.1.15
   H2O + L-Cystine <=> Pyruvate + NH3 + Thiocysteine  (cytosol)
   Genes: KDHFCO_00490 or KDHFCO_09215 or KDHFCO_11355

3. Cystathionine L-homocysteine-lyase (deaminating), EC 4.4.1.13, 4.4.1.6, 4.4.1.8
   H2O + Cystathionine => Pyruvate + NH3 + Homocysteine  (cytosol)
   Genes: KDHFCO_00490 or KDHFCO_09215

4. Selenocystathionine L-homocysteine-lyase (deaminating), EC 4.4.1.13, 4.4.1.6, 4.4.1.8
   H2O + Selenocystathionine => Pyruvate + NH3 + Selenohomocysteine  (cytosol)
   Genes: KDHFCO_00490 or KDHFCO_09215

5. S-Alkyl-L-cysteine alkylthiol-lyase (deaminating), EC 4.4.1.13, 4.4.1.6, 4.4.1.8
   H2O + H+ + S-Alkyl-L-cysteine => Pyruvate + NH3 + Alkyl thiol  (cytosol)
   Genes: KDHFCO_00490 or KDHFCO_09215

6. RS-CH2-CH(NH3+)COO- thiol-lyase (deaminating), EC 4.4.1.13, 4.4.1.6, 4.4.1.8
   H2O + H+ + S-Aryl-L-cysteine => Pyruvate + NH3 + RSH  (cytosol)
   Genes: KDHFCO_00490 or KDHFCO_09215

7. L-cystathionine L-homocysteine-lyase (deaminating; pyruvate-forming), EC 4.4.1.13, 4.4.1.6, 4.4.1.8
   H2O + (2R)-2-azaniumyl-4-{[(2R)-2-azaniumyl-2-carboxylatoethyl]sulfanyl}butanoate => Pyruvate + NH3 + Homocysteine  (cytosol)
   Genes: KDHFCO_00490 or KDHFCO_09215

Genes: KDHFCO_00490, KDHFCO_09215, KDHFCO_11355